# De Novo Triacylglycerol Biosynthesis TG(18:0/20:3(8Z,11Z,14Z)/22:5(7Z,10Z,13Z,16Z,19Z)) (SMP0074767, PW075783)

Organism: Bos taurus
Category: Metabolic
Propagated by homology from PW033913

## Summary
A triglyceride (TG, triacylglycerol, TAG, or triacylglyceride) is an ester derived from glycerol and three fatty acids. Triglycerides are the main constituents of body fat in humans and other animals, as well as vegetable fat. They are also present in the blood to enable the bidirectional transference of adipose fat and blood glucose from the liver, and are a major component of human skin oils (Wikipedia). De novo biosynthesis of triglycerides is also known as the phosphatidic acid pathway, and it is mainly associated with the liver and adipose tissue. All membrane-localized enzymes are coloured dark green in the image. First, dihydroxyacetone phosphate (or glycerone phosphate) from glycolysis is used by the cytosolic enzyme glycerol-3-phosphate dehydrogenase [NAD(+)] to synthesize sn-glycerol 3-phosphate. Second, the mitochondrial outer membrane enzyme glycerol-3-phosphate acyltransferase esterifies an acyl-group to the sn-1 position of sn-glycerol 3-phosphate to form 1-acyl-sn-glycerol 3-phosphate (lysophosphatidic acid or LPA). The next three steps are localized to the endoplasmic reticulum membrane. The enzyme 1-acyl-sn-glycerol-3-phosphate acyltransferase converts LPA into phosphatidic acid (1,2-diacyl-sn-glycerol 3-phosphate) by esterifying an acyl-group to the sn-2 position of the glycerol backbone. Next, magnesium-dependent phosphatidate phosphatase catalyzes the conversion of phosphatidic acid into diacylglycerol. Last, the enzyme diacylglycerol O-acyltransferase synthesizes triacylglycerol from diacylglycerol and a fatty acyl-CoA.

## Reactions
1. NADH + Dihydroxyacetone phosphate + Hydrogen Ion => NAD + Glycerol 3-phosphate; catalysed by Glycerol-3-phosphate dehydrogenase [NAD(+)], cytoplasmic (GPD1)
2. Stearoyl-CoA + Glycerol 3-phosphate => Coenzyme A + LPA(18:0/0:0); catalysed by Dihydroxyacetone phosphate acyltransferase (GNPAT)
3. Transport: LPA(18:0/0:0) [Mitochondrial Outer Membrane] => LPA(18:0/0:0) [Endoplasmic Reticulum Membrane]
4. LPA(18:0/0:0) + Dihomo-gamma-Linolenoyl-CoA => Coenzyme A + PA(18:0/20:3(8Z,11Z,14Z)); catalysed by 1-acyl-sn-glycerol-3-phosphate acyltransferase alpha (AGPAT1)
5. Water + PA(18:0/20:3(8Z,11Z,14Z)) => DG(18:0/20:3(8Z,11Z,14Z)/0:0) + Phosphate; catalysed by Lipin 1 (LPIN1)
6. Clupanodonoyl-CoA + DG(18:0/20:3(8Z,11Z,14Z)/0:0) => Coenzyme A + TG(18:0/20:3(8Z,11Z,14Z)/22:5(7Z,10Z,13Z,16Z,19Z)); catalysed by Diacylglycerol O-acyltransferase 1 (DGAT1)

## Linked pathways
Glycolysis via Dihydroxyacetone phosphate

## Proteins
Glycerol-3-phosphate dehydrogenase [NAD(+)], cytoplasmic (GPD1, Q5EA88); Dihydroxyacetone phosphate acyltransferase (GNPAT, A4IF87); Lipin 1 (LPIN1, E1BPE8); Diacylglycerol O-acyltransferase 1 (DGAT1, Q8MK44); 1-acyl-sn-glycerol-3-phosphate acyltransferase alpha (AGPAT1, Q95JH2)

## Metabolites
Clupanodonoyl-CoA; Coenzyme A; DG(18:0/20:3(8Z,11Z,14Z)/0:0); Dihomo-gamma-Linolenoyl-CoA; Dihydroxyacetone phosphate; Glycerol 3-phosphate; Hydrogen Ion; LPA(18:0/0:0); NAD; NADH; PA(18:0/20:3(8Z,11Z,14Z)); Phosphate; Stearoyl-CoA; TG(18:0/20:3(8Z,11Z,14Z)/22:5(7Z,10Z,13Z,16Z,19Z)); Water

## References
PMID 8944226